712888.0 (lanl/friendlyNets): Carbon fixation in photosynthetic organisms
Organism: Actinobaculum sp. oral taxon 183
4 reactions and 3 genes.
The model file names no subsystems; reactions are grouped by the subsystem or pathway that their identifiers have in BiGG, VMH, KEGG or MetaCyc, so a group may be only a fragment of its pathway.

1. Sedoheptulose 1,7-bisphosphate D-glyceraldehyde-3-phosphate-lyase (rxn01334_c0), EC 4.1.2.-, 4.1.2.13
   Sedoheptulose 1,7-bisphosphate <=> D-Erythrose4-phosphate + Glycerone-phosphate  (cytosol)
   Genes: ERH19664.1

2. D-Fructose 6-phosphate:D-glyceraldehyde-3-phosphate glycolaldehyde transferase (rxn00785_c0), EC 2.2.1.1
   D-fructose-6-phosphate + Glyceraldehyde3-phosphate <=> D-Xylulose5-phosphate + D-Erythrose4-phosphate  (cytosol)
   Genes: ERH19788.1

3. D-fructose-6-phosphate D-erythrose-4-phosphate-lyase (adding phosphate; acetyl-phosphate-forming) (rxn00548_c0), EC 4.1.2.22
   Phosphate + D-fructose-6-phosphate => H2O + Acetylphosphate + D-Erythrose4-phosphate  (cytosol)
   Genes: ERH17434.1

4. D-fructose-6-phosphate D-erythrose-4-phosphate-lyase (adding phosphate, acetyl-phosphate-forming) (rxn15060_c0), EC 4.1.2.22
   6-O-phosphonato-beta-D-fructofuranose + Phosphate => H2O + Acetylphosphate + D-Erythrose4-phosphate  (cytosol)